One subsystem of Generated from BioCyc Pathway/Genome Database (bernardnguyen/RetSynth), a genome-scale metabolic model of an organism or community that the file does not name: 3 reactions and 4 genes.

- a [glycerolipid]-icosapentaenoate + CoA <=> icosapentaenoyl-CoA + a glycerolipid in the CCO-CYTOSOL. RXN-17688 (EC 2.3.1.23), no gene assigned.
- docosapentaenoyl-CoA + a glycerolipid <=> a [glycerolipid]-docosapentaenoate + CoA in the CCO-CYTOSOL. RXN-16102 (EC 2.3.1.-), no gene assigned.
- a [glycerolipid]-docosapentaenoate + oxygen + 2 a ferrocytochrome b5 + 2 H+ => a [glycerolipid]-docosahexaenoate + 2 a ferricytochrome b5 + 2 H2O in the CCO-CYTOSOL. RXN-12797 (EC 1.14.19.31), encoded by (G-43781) or (G-15200) or (G-14811) or (G-14796).

Subsystem: docosahexaenoate biosynthesis I (lower eukaryotes)